A KEGG organism pathway
Organism: Buchnera aphidicola 5A (Acyrthosiphon pisum) (Prokaryotes > Bacteria > Enterobacteria > Buchnera)
Projected from a reference pathway through KEGG orthologs, so not all of it need apply to this organism.

Reaction sequence 1
1. Pyruvate + Thiamin diphosphate => 2-(alpha-Hydroxyethyl)thiamine diphosphate. Pyruvate + Thiamin diphosphate <=> 2-(alpha-Hydroxyethyl)thiamine diphosphate + CO2 (R00014, EC 1.2.4.1). Catalysed by pyruvate dehydrogenase E1 component: aceE (BUAP5A_202).
2. 2-(alpha-Hydroxyethyl)thiamine diphosphate + Enzyme N6-(lipoyl)lysine <=> [Dihydrolipoyllysine-residue acetyltransferase] S-acetyldihydrolipoyllysine + Thiamin diphosphate (R03270, EC 1.2.4.1). Catalysed by pyruvate dehydrogenase E1 component: aceE.
3. [Dihydrolipoyllysine-residue acetyltransferase] S-acetyldihydrolipoyllysine <=> Acetyl-CoA + Enzyme N6-(dihydrolipoyl)lysine. Acetyl-CoA + Enzyme N6-(dihydrolipoyl)lysine <=> CoA + [Dihydrolipoyllysine-residue acetyltransferase] S-acetyldihydrolipoyllysine (R02569, EC 2.3.1.12). Catalysed by pyruvate dehydrogenase E2 component (dihydrolipoyllysine-residue acetyltransferase): aceF (BUAP5A_203).
Alternative to steps 1-3: Pyruvate => Acetyl-CoA. Pyruvate + CoA + NAD+ <=> Acetyl-CoA + CO2 + NADH + H+ (R00209, EC 1.2.1.104). Catalysed by pyruvate dehydrogenase E1 component: aceE; dihydrolipoyl dehydrogenase: lpdA (BUAP5A_204); pyruvate dehydrogenase E2 component (dihydrolipoyllysine-residue acetyltransferase): aceF.
4. Enzyme N6-(dihydrolipoyl)lysine <=> Enzyme N6-(lipoyl)lysine. Enzyme N6-(dihydrolipoyl)lysine + NAD+ <=> Enzyme N6-(lipoyl)lysine + NADH + H+ (R07618, EC 1.8.1.4). Catalysed by dihydrolipoyl dehydrogenase: lpdA.

Reaction sequence 2
1. Acetyl-CoA <=> Acetyl phosphate. Acetyl-CoA + Orthophosphate <=> CoA + Acetyl phosphate (R00230, EC 2.3.1.8). Catalysed by phosphate acetyltransferase: pta (BUAP5A_173).
2. Acetyl phosphate <=> Acetate. ATP + Acetate <=> ADP + Acetyl phosphate (R00315, EC 2.7.2.1). Catalysed by acetate kinase: ackA (BUAP5A_172).

Further reactions
Phosphoenolpyruvate => Pyruvate. ATP + Pyruvate <=> ADP + Phosphoenolpyruvate (R00200, EC 2.7.1.40). Catalysed by pyruvate kinase: pykA (BUAP5A_312).
Phosphoenolpyruvate => Pyruvate. Nucleoside triphosphate + Pyruvate <=> NDP + Phosphoenolpyruvate (R02320, EC 2.7.1.40). Catalysed by pyruvate kinase: pykA.
(R)-S-Lactoylglutathione => (R)-Lactate. (R)-S-Lactoylglutathione + H2O <=> Glutathione + (R)-Lactate (R01736, EC 3.1.2.6). Catalysed by hydroxyacylglutathione hydrolase: gloB (BUAP5A_242).

The pathway described above: Pyruvate metabolism - Buchnera aphidicola 5A (Acyrthosiphon pisum)
KEGG pathway bap00620
Class: Metabolism > Carbohydrate metabolism

Modules complete in this genome
Phosphate acetyltransferase-acetate kinase pathway, acetyl-CoA => acetate (M00579)
Pyruvate oxidation, pyruvate => acetyl-CoA (M00307)
